One subsystem of Path2Models BMID000000141830, a genome-scale metabolic model of Rickettsia japonica (strain ATCC VR-1363 / YH): 5 reactions and 8 genes.
The model assigns no subsystems; reactions are grouped by the KEGG pathway of their KEGG reaction, so a group may be only a fragment of its pathway. Arrows are two-way because the pipeline did not curate directions.

1. Acetyl-CoA:acetyl-CoA C-acetyltransferase, EC 2.3.1.16, 2.3.1.9
   CoA + acetoacetyl-CoA(4-) <-> 2 acetyl-CoA(4-)  (intracellular)
   Genes: RJP_RS05825

2. Isopentenyl-diphosphate delta3-delta2-isomerase, EC 5.3.3.2
   Dimethylallyl diphosphate <-> Isopentenyl diphosphate  (intracellular)
   Genes: fni or MetaCyc_GJUC_546_MONOMER

3. (2E,6E)-farnesyl-diphosphate:isopentenyl-diphosphate cistransferase (adding 8 isopentenyl units), EC 2.5.1.31
   Farnesyl diphosphate + 8 Isopentenyl diphosphate <-> 8 diphosphate(3-) + Undecaprenyl diphosphate  (intracellular)
   Genes: uppS or MetaCyc_GJUC_456_MONOMER or MetaCyc_GJUC_677_MONOMER

4. (2E,6E)-farnesyl-diphosphate:isopentenyl-diphosphate farnesyltranstransferase (adding 5 isopentenyl units), EC 2.5.1.90
   Farnesyl diphosphate + 5 Isopentenyl diphosphate <-> 5 diphosphate(3-) + all-trans-Octaprenyl diphosphate  (intracellular)
   Genes: RJP_RS04025 or MetaCyc_GJUC_576_MONOMER

5. 1-Deoxy-D-xylulose-5-phosphate pyruvate-lyase (carboxylating), EC 2.2.1.7
   H(+) + pyruvate + D-glyceraldehyde 3-phosphate <-> CO(2) + 1-deoxy-D-xylulose 5-phosphate(2-)  (intracellular)

Genes: RJP_RS05825, fni, MetaCyc_GJUC_546_MONOMER, uppS, MetaCyc_GJUC_456_MONOMER, MetaCyc_GJUC_677_MONOMER, RJP_RS04025, MetaCyc_GJUC_576_MONOMER

Subsystem: Terpenoid backbone biosynthesis